A KEGG organism pathway
Organism: Methanobacterium sp. MB1 (Prokaryotes > Archaea > Methanobacteriota > Methanobacterium)
Derived from the reference map by orthology, which does not show that the pathway is active here.

[Genes]
  MBMB1_2014: putative N-glycosylase/DNA lyase [K03660; EC 3.2.2.-, 4.2.99.18]
  nth (MBMB1_0853): Endonuclease III [K10773; EC 3.2.2.-, 4.2.99.18]
  pcn (MBMB1_1923): DNA polymerase sliding clamp [K04802]
  fen (MBMB1_0287): Flap endonuclease 1 [K04799; EC 3.1.-.-]
  lig (MBMB1_0159): DNA ligase [K10747; EC 6.5.1.1, 6.5.1.6, 6.5.1.7]
  MBMB1_1420: hypothetical protein [K10563; EC 3.2.2.23, 4.2.99.18]
  mutM (MBMB1_1792): formamidopyrimidine-DNA glycosylase [K10563; EC 3.2.2.23, 4.2.99.18]
  MBMB1_0183: exodeoxyribonuclease III [K01142; EC 3.1.11.2]
  MBMB1_0188: xylose isomerase domain-containing protein [K01151; EC 3.1.21.2]
  MBMB1_0616: phosphoesterase DHHA1 [K07462; EC 3.1.-.-]
  MBMB1_2038: phosphoesterase RecJ domain-containing protein [K07462; EC 3.1.-.-]

Name of this pathway: Base excision repair - Methanobacterium sp. MB1
KEGG pathway meth03410
Class: Genetic Information Processing > Replication and repair
